One subsystem of reduced_model_S7 (LewisLabUCSD/iCHO3K), a genome-scale metabolic model of an organism or community that the file does not name: 75 reactions and 12 genes.

reaction | equation | compartment | EC | gene rule | PMID
alpha-fucosidase, lysosomal | h2o + keratan sulfate i -> l-fucose + keratan sulfate i, degradation product 1 | lysosome | - | Fuca1 | -
glycosylasparaginase, lysosomal | h2o + keratan sulfate i, degradation product 1 -> protein-linked asparagine residue (n-glycosylation site) + keratan sulfate i, degradation product 2 | lysosome | - | Aga | -
endo-beta-N-acetylglucosaminidase, lysosomal | h2o + keratan sulfate i, degradation product 2 -> n-acetyl-d-glucosamine + keratan sulfate i, degradation product 3 | lysosome | - | - | -
sialidase, lysosomal | h2o + keratan sulfate i, degradation product 3 -> n-acetylneuraminate + keratan sulfate i, degradation product 4 | lysosome | - | Ctsa and Glb1 and Galns and Neu1 | -
galactose-6-sulfate sulfatase, lysosomal | h2o + keratan sulfate i, degradation product 4 -> H+ + sulfate + keratan sulfate i, degradation product 5 | lysosome | - | Ctsa and Glb1 and Galns and Neu1 | -
beta-galactosidase, lysosomal | 2 h2o + keratan sulfate i, degradation product 5 -> 2 d-galactose + keratan sulfate i, degradation product 6 | lysosome | - | (Ctsa and Glb1 and Galns and Neu1) or (Ctsa and Glb1) | -
Beta-N-Acetylhexosaminidase A, Lysosomal | 3 h2o + keratan sulfate i, degradation product 6 -> 2 n-acetyl-d-glucosamine + H+ + sulfate + keratan sulfate i, degradation product 8 | lysosome | - | Hexa or (Hexa and LOC100756663 and LOC100756951 and LOC100766960) | -
beta-galactosidase, lysosomal | h2o + keratan sulfate i, degradation product 8 -> d-galactose + keratan sulfate i, degradation product 9 | lysosome | - | (Ctsa and Glb1 and Galns and Neu1) or (Ctsa and Glb1) | -
Beta-N-Acetylhexosaminidase A, Lysosomal | 2 h2o + keratan sulfate i, degradation product 9 -> n-acetyl-d-glucosamine + H+ + keratan sulfate i, degradation product 11 + sulfate | lysosome | - | Hexa or (Hexa and LOC100756663 and LOC100756951 and LOC100766960) | -
beta-galactosidase, lysosomal | h2o + keratan sulfate i, degradation product 11 -> d-galactose + keratan sulfate i, degradation product 12 | lysosome | - | (Ctsa and Glb1 and Galns and Neu1) or (Ctsa and Glb1) | -
Beta-N-Acetylhexosaminidase A, Lysosomal | 2 h2o + keratan sulfate i, degradation product 12 -> n-acetyl-d-glucosamine + H+ + sulfate + keratan sulfate i, degradation product 14 | lysosome | - | Hexa or (Hexa and LOC100756663 and LOC100756951 and LOC100766960) | -
beta-galactosidase, lysosomal | h2o + keratan sulfate i, degradation product 14 -> d-galactose + keratan sulfate i, degradation product 15 | lysosome | - | (Ctsa and Glb1 and Galns and Neu1) or (Ctsa and Glb1) | -
Beta-N-Acetylhexosaminidase A, Lysosomal | 2 h2o + keratan sulfate i, degradation product 15 -> n-acetyl-d-glucosamine + H+ + sulfate + keratan sulfate i, degradation product 17 | lysosome | - | Hexa or (Hexa and LOC100756663 and LOC100756951 and LOC100766960) | -
beta-galactosidase, lysosomal | h2o + keratan sulfate i, degradation product 17 -> d-galactose + keratan sulfate i, degradation product 18 | lysosome | - | (Ctsa and Glb1 and Galns and Neu1) or (Ctsa and Glb1) | -
Beta-N-Acetylhexosaminidase A, Lysosomal | 2 h2o + keratan sulfate i, degradation product 18 -> n-acetyl-d-glucosamine + H+ + sulfate + keratan sulfate i, degradation product 20 | lysosome | - | Hexa or (Hexa and LOC100756663 and LOC100756951 and LOC100766960) | -
beta-galactosidase, lysosomal | h2o + keratan sulfate i, degradation product 20 -> d-galactose + keratan sulfate i, degradation product 21 | lysosome | - | (Ctsa and Glb1 and Galns and Neu1) or (Ctsa and Glb1) | -
Beta-N-Acetylhexosaminidase A, Lysosomal | 2 h2o + keratan sulfate i, degradation product 21 -> n-acetyl-d-glucosamine + H+ + sulfate + keratan sulfate i, degradation product 23 | lysosome | - | Hexa or (Hexa and LOC100756663 and LOC100756951 and LOC100766960) | -
beta-galactosidase, lysosomal | h2o + keratan sulfate i, degradation product 23 -> d-galactose + keratan sulfate i, degradation product 24 | lysosome | - | (Ctsa and Glb1 and Galns and Neu1) or (Ctsa and Glb1) | -
Beta-N-Acetylhexosaminidase A, Lysosomal | 2 h2o + keratan sulfate i, degradation product 24 -> n-acetyl-d-glucosamine + H+ + sulfate + keratan sulfate i, degradation product 26 | lysosome | - | Hexa or (Hexa and LOC100756663 and LOC100756951 and LOC100766960) | -
beta-galactosidase, lysosomal | h2o + keratan sulfate i, degradation product 26 -> d-galactose + keratan sulfate i, degradation product 27 | lysosome | - | (Ctsa and Glb1 and Galns and Neu1) or (Ctsa and Glb1) | -
Beta-N-Acetylhexosaminidase A, Lysosomal | 2 h2o + keratan sulfate i, degradation product 27 -> n-acetyl-d-glucosamine + H+ + sulfate + keratan sulfate i, degradation product 29 | lysosome | - | Hexa or (Hexa and LOC100756663 and LOC100756951 and LOC100766960) | -
beta-galactosidase, lysosomal | h2o + keratan sulfate i, degradation product 29 -> d-galactose + keratan sulfate i, degradation product 30 | lysosome | - | (Ctsa and Glb1 and Galns and Neu1) or (Ctsa and Glb1) | -
Beta-N-Acetylhexosaminidase A, Lysosomal | 2 h2o + keratan sulfate i, degradation product 30 -> n-acetyl-d-glucosamine + H+ + sulfate + keratan sulfate i, degradation product 32 | lysosome | - | Hexa or (Hexa and LOC100756663 and LOC100756951 and LOC100766960) | -
beta-galactosidase, lysosomal | h2o + keratan sulfate i, degradation product 32 -> d-galactose + keratan sulfate i, degradation product 33 | lysosome | - | (Ctsa and Glb1 and Galns and Neu1) or (Ctsa and Glb1) | -
Beta-N-Acetylhexosaminidase A, Lysosomal | 2 h2o + keratan sulfate i, degradation product 33 -> n-acetyl-d-glucosamine + H+ + sulfate + keratan sulfate i, degradation product 35 | lysosome | - | Hexa or (Hexa and LOC100756663 and LOC100756951 and LOC100766960) | -
beta-galactosidase, lysosomal | h2o + keratan sulfate i, degradation product 35 -> d-galactose + keratan sulfate i, degradation product 36 | lysosome | - | (Ctsa and Glb1 and Galns and Neu1) or (Ctsa and Glb1) | -
Beta-N-Acetylhexosaminidase A, Lysosomal | 2 h2o + keratan sulfate i, degradation product 36 -> n-acetyl-d-glucosamine + H+ + sulfate + keratan sulfate i, degradation product 38 | lysosome | - | Hexa or (Hexa and LOC100756663 and LOC100756951 and LOC100766960) | -
beta-galactosidase, lysosomal | h2o + keratan sulfate i, degradation product 38 -> d-galactose + keratan sulfate i, degradation product 39 | lysosome | - | (Ctsa and Glb1 and Galns and Neu1) or (Ctsa and Glb1) | -
beta-N-acetylhexosaminidase, lysosomal | h2o + keratan sulfate i, degradation product 39 -> n-acetyl-d-glucosamine + keratan sulfate i, degradation product 40 | lysosome | - | (Hexa and (LOC100756663 or LOC100756951 or LOC100766960)) or Hexa or LOC100756663 or LOC100756951 or LOC100766960 | -
beta-galactosidase, lysosomal | h2o + keratan sulfate i, degradation product 40 -> d-galactose + keratan sulfate i, degradation product 41 | lysosome | - | (Ctsa and Glb1 and Galns and Neu1) or (Ctsa and Glb1) | -
beta-N-acetylhexosaminidase, lysosomal | h2o + keratan sulfate i, degradation product 41 -> n-acetyl-d-glucosamine + (alpha-d-mannosyl)2-beta-d-mannosyl-n-acetylglucosamine | lysosome | - | (Hexa and (LOC100756663 or LOC100756951 or LOC100766960)) or Hexa or LOC100756663 or LOC100756951 or LOC100766960 | -
galactose-6-sulfate sulfatase, lysosomal | h2o + keratan sulfate ii (core 2-linked), degradation product 1 <-> H+ + sulfate + keratan sulfate ii (core 2-linked), degradation product 2 | lysosome | - | Ctsa and Glb1 and Galns and Neu1 | -
beta-galactosidase, lysosomal | 2 h2o + keratan sulfate ii (core 2-linked), degradation product 2 -> 2 d-galactose + keratan sulfate ii (core 2-linked), degradation product 3 | lysosome | - | (Ctsa and Glb1 and Galns and Neu1) or (Ctsa and Glb1) | -
Beta-N-Acetylhexosaminidase A, Lysosomal | 2 h2o + keratan sulfate ii (core 2-linked), degradation product 3 -> n-acetyl-d-glucosamine + H+ + sulfate + keratan sulfate ii (core 2-linked), degradation product 5 | lysosome | - | Hexa or (Hexa and LOC100756663 and LOC100756951 and LOC100766960) | -
beta-galactosidase, lysosomal | h2o + keratan sulfate ii (core 2-linked), degradation product 5 -> d-galactose + keratan sulfate ii (core 2-linked), degradation product 6 | lysosome | - | (Ctsa and Glb1 and Galns and Neu1) or (Ctsa and Glb1) | -
Beta-N-Acetylhexosaminidase A, Lysosomal | 2 h2o + keratan sulfate ii (core 2-linked), degradation product 6 -> n-acetyl-d-glucosamine + H+ + sulfate + keratan sulfate ii (core 2-linked), degradation product 8 | lysosome | - | Hexa or (Hexa and LOC100756663 and LOC100756951 and LOC100766960) | -
beta-galactosidase, lysosomal | h2o + keratan sulfate ii (core 2-linked), degradation product 8 -> d-galactose + keratan sulfate ii (core 2-linked), degradation product 9 | lysosome | - | (Ctsa and Glb1 and Galns and Neu1) or (Ctsa and Glb1) | -
beta-N-acetylhexosaminidase, lysosomal | h2o + keratan sulfate ii (core 2-linked), degradation product 9 -> n-acetyl-d-glucosamine + f1alpha | lysosome | - | (Hexa and (LOC100756663 or LOC100756951 or LOC100766960)) or Hexa or LOC100756663 or LOC100756951 or LOC100766960 | -
beta-galactosidase, lysosomal | h2o + f1alpha -> d-galactose + core6 g | lysosome | - | (Ctsa and Glb1 and Galns and Neu1) or (Ctsa and Glb1) | -
N-acetylglucosaminidase, lysosomal | h2o + core6 g -> n-acetyl-d-glucosamine + tn antigen g | lysosome | - | - | -
Alpha-N-Acetylgalactosaminidase | H+ + tn antigen g + udp c9h11n2o12p2 -> protein-linked serine residue (glycosaminoglycan attachment site) + udp-n-acetyl-d-galactosamine | lysosome | - | Naga | -
N-acetylgalactosaminidase, alpha- | H+ + tn antigen g + udp c9h11n2o12p2 -> udp-n-acetyl-d-galactosamine + protein-linked serine or threonine residue (o-glycosylation site) | lysosome | - | Naga | -
N-acetylglucosamine-6-sulfatase, lysosomal | h2o + keratan sulfate ii (core 2-linked), degradation product 3 <-> H+ + sulfate + keratan sulfate ii (core 2-linked), degradation product 4 | lysosome | - | Gns | -
beta-N-acetylhexosaminidase, lysosomal | h2o + keratan sulfate ii (core 2-linked), degradation product 4 -> n-acetyl-d-glucosamine + keratan sulfate ii (core 2-linked), degradation product 5 | lysosome | - | (Hexa and (LOC100756663 or LOC100756951 or LOC100766960)) or Hexa or LOC100756663 or LOC100756951 or LOC100766960 | -
N-acetylglucosamine-6-sulfatase, lysosomal | h2o + keratan sulfate ii (core 2-linked), degradation product 6 <-> H+ + sulfate + keratan sulfate ii (core 2-linked), degradation product 7 | lysosome | - | Gns | -
beta-N-acetylhexosaminidase, lysosomal | h2o + keratan sulfate ii (core 2-linked), degradation product 7 -> n-acetyl-d-glucosamine + keratan sulfate ii (core 2-linked), degradation product 8 | lysosome | - | (Hexa and (LOC100756663 or LOC100756951 or LOC100766960)) or Hexa or LOC100756663 or LOC100756951 or LOC100766960 | -
galactose-6-sulfate sulfatase, lysosomal | h2o + keratan sulfate ii (core 4-linked), degradation product 1 <-> H+ + sulfate + keratan sulfate ii (core 4-linked), degradation product 2 | lysosome | - | Ctsa and Glb1 and Galns and Neu1 | -
beta-galactosidase, lysosomal | 2 h2o + keratan sulfate ii (core 4-linked), degradation product 2 -> 2 d-galactose + keratan sulfate ii (core 4-linked), degradation product 3 | lysosome | - | (Ctsa and Glb1 and Galns and Neu1) or (Ctsa and Glb1) | -
Beta-N-Acetylhexosaminidase A, Lysosomal | 3 h2o + keratan sulfate ii (core 4-linked), degradation product 3 -> 2 n-acetyl-d-glucosamine + H+ + sulfate + keratan sulfate ii (core 2-linked), degradation product 5 | lysosome | - | Hexa or (Hexa and LOC100756663 and LOC100756951 and LOC100766960) | -
N-acetylglucosamine-6-sulfatase, lysosomal | h2o + keratan sulfate ii (core 4-linked), degradation product 3 <-> H+ + sulfate + keratan sulfate ii (core 4-linked), degradation product 4 | lysosome | - | Gns | -
beta-N-acetylhexosaminidase, lysosomal | 2 h2o + keratan sulfate ii (core 4-linked), degradation product 4 -> 2 n-acetyl-d-glucosamine + keratan sulfate ii (core 2-linked), degradation product 5 | lysosome | - | (Hexa and (LOC100756663 or LOC100756951 or LOC100766960)) or Hexa or LOC100756663 or LOC100756951 or LOC100766960 | -
N-acetylglucosamine-6-sulfatase, lysosomal | h2o + keratan sulfate i, degradation product 36 -> H+ + sulfate + keratan sulfate i, degradation product 37 | lysosome | - | Gns | -
beta-N-acetylhexosaminidase, lysosomal | h2o + keratan sulfate i, degradation product 37 -> n-acetyl-d-glucosamine + keratan sulfate i, degradation product 38 | lysosome | - | (Hexa and (LOC100756663 or LOC100756951 or LOC100766960)) or Hexa or LOC100756663 or LOC100756951 or LOC100766960 | -
N-acetylglucosamine-6-sulfatase, lysosomal | h2o + keratan sulfate i, degradation product 33 -> H+ + sulfate + keratan sulfate i, degradation product 34 | lysosome | - | Gns | -
beta-N-acetylhexosaminidase, lysosomal | h2o + keratan sulfate i, degradation product 34 -> n-acetyl-d-glucosamine + keratan sulfate i, degradation product 35 | lysosome | - | (Hexa and (LOC100756663 or LOC100756951 or LOC100766960)) or Hexa or LOC100756663 or LOC100756951 or LOC100766960 | -
N-acetylglucosamine-6-sulfatase, lysosomal | h2o + keratan sulfate i, degradation product 30 -> H+ + sulfate + keratan sulfate i, degradation product 31 | lysosome | - | Gns | -
beta-N-acetylhexosaminidase, lysosomal | h2o + keratan sulfate i, degradation product 31 -> n-acetyl-d-glucosamine + keratan sulfate i, degradation product 32 | lysosome | - | (Hexa and (LOC100756663 or LOC100756951 or LOC100766960)) or Hexa or LOC100756663 or LOC100756951 or LOC100766960 | -
N-acetylglucosamine-6-sulfatase, lysosomal | h2o + keratan sulfate i, degradation product 27 -> H+ + sulfate + keratan sulfate i, degradation product 28 | lysosome | - | Gns | -
beta-N-acetylhexosaminidase, lysosomal | h2o + keratan sulfate i, degradation product 28 -> n-acetyl-d-glucosamine + keratan sulfate i, degradation product 29 | lysosome | - | (Hexa and (LOC100756663 or LOC100756951 or LOC100766960)) or Hexa or LOC100756663 or LOC100756951 or LOC100766960 | -
N-acetylglucosamine-6-sulfatase, lysosomal | h2o + keratan sulfate i, degradation product 24 -> H+ + sulfate + keratan sulfate i, degradation product 25 | lysosome | - | Gns | -
beta-N-acetylhexosaminidase, lysosomal | h2o + keratan sulfate i, degradation product 25 -> n-acetyl-d-glucosamine + keratan sulfate i, degradation product 26 | lysosome | - | (Hexa and (LOC100756663 or LOC100756951 or LOC100766960)) or Hexa or LOC100756663 or LOC100756951 or LOC100766960 | -
N-acetylglucosamine-6-sulfatase, lysosomal | h2o + keratan sulfate i, degradation product 21 -> H+ + sulfate + keratan sulfate i, degradation product 22 | lysosome | - | Gns | -
beta-N-acetylhexosaminidase, lysosomal | h2o + keratan sulfate i, degradation product 22 -> n-acetyl-d-glucosamine + keratan sulfate i, degradation product 23 | lysosome | - | (Hexa and (LOC100756663 or LOC100756951 or LOC100766960)) or Hexa or LOC100756663 or LOC100756951 or LOC100766960 | -
N-acetylglucosamine-6-sulfatase, lysosomal | h2o + keratan sulfate i, degradation product 18 -> H+ + sulfate + keratan sulfate i, degradation product 19 | lysosome | - | Gns | -
beta-N-acetylhexosaminidase, lysosomal | h2o + keratan sulfate i, degradation product 19 -> n-acetyl-d-glucosamine + keratan sulfate i, degradation product 20 | lysosome | - | (Hexa and (LOC100756663 or LOC100756951 or LOC100766960)) or Hexa or LOC100756663 or LOC100756951 or LOC100766960 | -
N-acetylglucosamine-6-sulfatase, lysosomal | h2o + keratan sulfate i, degradation product 15 -> H+ + sulfate + keratan sulfate i, degradation product 16 | lysosome | - | Gns | -
beta-N-acetylhexosaminidase, lysosomal | h2o + keratan sulfate i, degradation product 16 -> n-acetyl-d-glucosamine + keratan sulfate i, degradation product 17 | lysosome | - | (Hexa and (LOC100756663 or LOC100756951 or LOC100766960)) or Hexa or LOC100756663 or LOC100756951 or LOC100766960 | -
N-acetylglucosamine-6-sulfatase, lysosomal | h2o + keratan sulfate i, degradation product 12 -> H+ + sulfate + keratan sulfate i, degradation product 13 | lysosome | - | Gns | -
beta-N-acetylhexosaminidase, lysosomal | h2o + keratan sulfate i, degradation product 13 -> n-acetyl-d-glucosamine + keratan sulfate i, degradation product 14 | lysosome | - | (Hexa and (LOC100756663 or LOC100756951 or LOC100766960)) or Hexa or LOC100756663 or LOC100756951 or LOC100766960 | -
N-acetylglucosamine-6-sulfatase, lysosomal | h2o + keratan sulfate i, degradation product 9 -> H+ + sulfate + keratan sulfate i, degradation product 10 | lysosome | - | Gns | -
beta-N-acetylhexosaminidase, lysosomal | h2o + keratan sulfate i, degradation product 10 -> n-acetyl-d-glucosamine + keratan sulfate i, degradation product 11 | lysosome | - | (Hexa and (LOC100756663 or LOC100756951 or LOC100766960)) or Hexa or LOC100756663 or LOC100756951 or LOC100766960 | -
N-acetylglucosamine-6-sulfatase, lysosomal | h2o + keratan sulfate i, degradation product 6 -> H+ + sulfate + keratan sulfate i, degradation product 7 | lysosome | - | Gns | -
beta-N-acetylhexosaminidase, lysosomal | 2 h2o + keratan sulfate i, degradation product 7 -> 2 n-acetyl-d-glucosamine + keratan sulfate i, degradation product 8 | lysosome | - | (Hexa and (LOC100756663 or LOC100756951 or LOC100766960)) or Hexa or LOC100756663 or LOC100756951 or LOC100766960 | -
sialidase, lysosomal | h2o + keratan sulfate ii (core 2-linked) -> n-acetylneuraminate + keratan sulfate ii (core 2-linked), degradation product 1 | lysosome | - | Ctsa and Glb1 and Galns and Neu1 | -
sialidase, lysosomal | h2o + keratan sulfate ii (core 4-linked) -> n-acetylneuraminate + keratan sulfate ii (core 4-linked), degradation product 1 | lysosome | - | Ctsa and Glb1 and Galns and Neu1 | -

Subsystem: KERATAN SULFATE METABOLISM